AGORA2 Cellulomonas massiliensis JC225: Sulfur metabolism
Organism: Cellulomonas massiliensis JC225
5 reactions and 8 genes.

reaction | equation | compartment | EC | gene rule | PMID
Sulfite reductase (ferredoxin) | 3 Oxidized ferredoxin + 3 Water + Hydrogen sulfide <-> 3 Reduced ferredoxin + 2 proton + Sulfite | cytosol | 1.8.7.1 | HGCM_RS11670 | -
Sulfate adenyltransferase | ATP + GTP + Water + sulfate -> 5-adenylyl sulfate(2-) + GDP + hydrogenphosphate + Diphosphate | cytosol | 2.7.7.4 | HGCM_RS11655 and HGCM_RS11650 | -
FMN-dependent monooxygenase taurine | Reduced FMN + O2 + Taurine -> Aminoacetaldehyde + FMN + Water + proton + Sulfite | cytosol | - | HGCM_RS09000 | -
AMP,sulfite:thioredoxin-disulfide oxidoreductase(adenosine-5-phosphosulfate-forming) | Water + Phosphoadenosine phosphosulfate + Reduced thioredoxin -> AMP + 2 proton + hydrogenphosphate + Sulfite + Oxidized thioredoxin | cytosol | 1.8.4.10 | HGCM_RS11660 and HGCM_RS11660 | -
Thioredoxin reductase (EC 1.8.1.9) | proton + Nicotinamide adenine dinucleotide phosphate - reduced + Oxidized thioredoxin <-> Nicotinamide adenine dinucleotide phosphate + Reduced thioredoxin | cytosol | 1.8.1.9 | HGCM_RS07695 or HGCM_RS06365 or HGCM_RS04075 | -